EMBL GEMs Ruminococcus lactaris ATCC 29176, a genome-scale metabolic model of Ruminococcus lactaris ATCC 29176: subsystems with one or two reactions
The model file names no subsystems; reactions are grouped by the subsystem or pathway that their identifiers have in BiGG, VMH, KEGG or MetaCyc, so a group may be only a fragment of its pathway.

Pentose and glucuronate interconversions
1. Alpha-N-arabinofuranosidase (ABFA)
   2 H2O + Alpha-L-Arabinan (3 subunits) → 3 L-Arabinose  (extracellular space)
   Genes: WP_081442963.1

Nucleotides
1. Adenylate kinase (d form) (ADKd)
   DAMP + DATP ⇌ 2 DADP  (cytosol)
   Genes: NQ541_RS02055

Thiamine metabolism
1. 4 amino 5 hydroxymethyl 2 methylpyrimidine synthetase (AHMMPS)
   5-amino-1-(5-phospho-D-ribosyl)imidazole + 2 H+ → 4-Amino-5-hydroxymethyl-2-methylpyrimidine + Glycolaldehyde + Phosphate  (cytosol)
   Genes: thiC

IMP Biosynthesis
1. Phosphoribosylaminoimidazole carboxylase (AIRCr), EC 4.1.1.21
   5-amino-1-(5-phospho-D-ribosyl)imidazole + CO2 ⇌ 5-amino-1-(5-phospho-D-ribosyl)imidazole-4-carboxylate + H+  (cytosol)

Tryptophan metabolism
1. Aldehyde dehydrogenase (indole-3-acetaldehyde, NAD) (ALDD20x), EC 1.2.1.3
   H2O + NAD+ + Indole 3 acetaldehyde → 2 H+ + NADH + Indole 3 acetate  (cytosol)
   Genes: NQ541_RS03380

Phenylalanine, tyrosine and tryptophan biosynthesis
1. Anthranilate synthase 2 (ANS2), EC 4.1.3.27
   Chorismate + Ammonium → Anthranilate + H+ + H2O + Pyruvate  (cytosol)
   Genes: trpE and NQ541_RS02525

ATP-driven transport
1. L-arginine transport via ABC system (ARGabc), EC 3.6.3.21
   ATP [cytosol] + H2O [cytosol] + L-Arginine [extracellular space] → ADP [cytosol] + L-Arginine [cytosol] + H+ [cytosol] + Phosphate [cytosol]
   Genes: NQ541_RS05525 and NQ541_RS02130 and NQ541_RS07375

Aromatic Compound degradation
1. Benzoate CoA ligase (BCOALIG), EC 6.2.1.25
   ATP + CoA + 4 H+ + Benzoate → AMP + Diphosphate + Benzoyl-CoA  (cytosol)
2. Benzoylsuccinyl-CoA thiolase (BSCT)
   CoA + 4 H+ + O-Succinylbenzoyl-CoA ⇌ Succinyl-CoA + Benzoyl-CoA  (cytosol)

Butanoate metabolism
1. R R  butanediol dehydrogenase (BTDD_RR), EC 1.1.1.4
   NAD+ + R R 2 3 Butanediol ⇌ H+ + NADH + R Acetoin  (cytosol)
   Genes: NQ541_RS00570
2. HCO3 equilibration reaction (HCO3E), EC 4.2.1.1
   CO2 + H2O ⇌ H+ + Bicarbonate  (cytosol)
   Genes: none (spontaneous)

Coenzymes and prosthetic groups
1. Biotin synthase (BTS_1), EC 2.8.1.6
   Dethiobiotin + 2 Sulfur → Biotin + H+ + Hydrogen sulfide  (cytosol)
   Genes: bioB

Oxidative Phosphorylation
1. Calcium transport via ABC system (CA2abc), EC 3.6.3.8
   ATP [cytosol] + H2O [cytosol] + Calcium [extracellular space] → ADP [cytosol] + Calcium [cytosol] + H+ [cytosol] + Phosphate [cytosol]
   Genes: NQ541_RS05210
2. Thioredoxin reductase (NADPH) (TRDR), EC 1.8.1.9
   H+ + NADPH + Oxidized thioredoxin → NADP+ + Reduced thioredoxin  (cytosol)
   Genes: WP_005608401.1 or trxB

Nitrogen metabolism
1. Carbamate kinase (CBMKr), EC 2.7.2.2
   ATP + CO2 + Ammonium ⇌ ADP + Carbamoyl phosphate + 2 H+  (cytosol)
   Genes: WP_005609650.1
2. Nitrous oxide reductase (nadh) (N2OR), EC 1.7.99.6
   H+ + Nitrous oxide + NADH → H2O + NAD+ + Nitrogen  (cytosol)
   Genes: WP_044939793.1

Secondary transporters
1. 2-dehydro-3-deoxy-D-gluconate transport via proton symport, reversible (DDGLCNt2r)
   2-Dehydro-3-deoxy-D-gluconate [extracellular space] + H+ [extracellular space] ⇌ 2-Dehydro-3-deoxy-D-gluconate [cytosol] + H+ [cytosol]
2. D sorbitol transport in via proton symport (SBTt2)
   H+ [extracellular space] + D-Sorbitol [extracellular space] → H+ [cytosol] + D-Sorbitol [cytosol]
   Genes: NQ541_RS00580

Folate biosynthesis
1. Dihydroneopterin aldolase (DHNPA_1)
   Dihydroneopterin → Glycolaldehyde + 2 Amino 4 hydroxy 6 hydroxymethyl 7 8 dihydropteridine  (cytosol)
   Genes: folK
2. Dihydropteroate synthase (DHPS)
   4-Aminobenzoate + 2 Amino 4 hydroxy 6 hydroxymethyl 7 8 dihydropteridine → Dihydropteroate + H2O  (cytosol)
   Genes: folP

Polyprenyl Metabolism
1. Decaprenyl synthase (DPPS), EC 2.5.1.91
   Farnesyl diphosphate + 7 Isopentenyl diphosphate → 7 Diphosphate + All trans Decaprenyl diphosphate  (cytosol)
   Genes: NQ541_RS08470
2. Undecaprenyl-diphosphate synthase (UDPDPS)
   Isopentenyl diphosphate + All trans Decaprenyl diphosphate → Diphosphate + Undecaprenyl diphosphate  (cytosol)
   Genes: NQ541_RS08470

Fatty Acid Metabolism
1. FAO10
   ATP + 9 CoA + 7 FAD + 8 H2O + 8 NAD+ + Octadecenoate (n-C18:1) → 9 Acetyl-CoA + AMP + 7 FADH2 + 8 H+ + 8 NADH + Diphosphate  (cytosol)
2. FAS200
   3 H+ + Malonyl-CoA + 2 NADPH + Octadecanoate (n-C18:0) → CO2 + CoA + H2O + 2 NADP+ + Arachidic acid  (cytosol)

Fatty acid synthesis
1. Fatty acid biosynthesis (n-C20:0) (FASC200ACP)
   3 H+ + Malonyl-[acyl-carrier protein] + 2 NADPH + Octadecanoyl-ACP (n-C18:0ACP) → Acyl carrier protein + CO2 + H2O + 2 NADP+ + Eicosanoyl-ACP (n-C20:0)  (cytosol)

Fructose and mannose metabolism
1. D Fructose 1 phosphate D glyceraldehyde 3 phosphate lyase (FBA2), EC 4.1.2.13
   D-Fructose 1-phosphate ⇌ Dihydroxyacetone phosphate + D-Glyceraldehyde  (cytosol)
   Genes: fba
2. D sorbitol dehydrogenase  D fructose producing (SBTD_D2), EC 1.1.1.15
   NAD+ + D-Sorbitol → D-Fructose + H+ + NADH  (cytosol)
   Genes: NQ541_RS00570

Galactose metabolism
1. Galactose 1 phosphate uridylyltransferase (GALT), EC 2.7.7.64
   Alpha-D-Galactose 1-phosphate + H+ + UTP ⇌ Diphosphate + UDPgalactose  (cytosol)
   Genes: galT

Putative Transporters
1. 4-aminobutyrate/glutamate antiport (GLUABUTt7)
   4-Aminobutanoate [cytosol] + L-Glutamate [extracellular space] ⇌ L-Glutamate [cytosol] + 4-Aminobutanoate [extracellular space]

Glycerolipid metabolism
1. D-Glyceraldehyde dehydrogenase (GLYALDDr), EC 1.2.1.3
   D-Glyceraldehyde + H2O + NAD+ → (R)-Glycerate + 2 H+ + NADH  (cytosol)
   Genes: NQ541_RS03380

Glyoxylate Metabolism
1. Glycerate kinase (GLYCK), EC 2.7.1.31
   ATP + (R)-Glycerate → 3-Phospho-D-glycerate + ADP + H+  (cytosol)
   Genes: NQ541_RS11105

Glyoxylate and dicarboxylate metabolism
1. Glycolate oxidase (GLYCTO1), EC 1.1.3.15
   Glycolate + O2 → Glyoxylate + Hydrogen peroxide  (cytosol)

Nitrite metabolism
1. Hydroxylamine reductase (HAMR), EC 1.7.99.1
   2 H+ + NADH + Hydroxylamine → H2O + NAD+ + Ammonium  (cytosol)
   Genes: WP_044939793.1

Transport, Outer Membrane
1. 4-hydroxyphenylacetate transport via diffusion (extracellular to periplasm) (HPAtex)
   4-Hydroxyphenylacetate [extracellular space] ⇌ 4-Hydroxyphenylacetate [periplasm]
2. Nitrogen exchange, diffusion (extra-organism to periplasm) (N2tex)
   Nitrogen [extracellular space] ⇌ Nitrogen [periplasm]

Murein Recycling
1. L-alanyl-gamma-L-glutamate peptidase (LALGP), EC 3.4.13.18
   L-alanine-L-glutamate + H2O → L-Alanine + L-Glutamate  (cytosol)
   Genes: NQ541_RS09030

Starch and sucrose metabolism
1. Alpha glucosidase (MALT), EC 3.2.1.20
   H2O + Maltose → 2 D-Glucose  (cytosol)
   Genes: malQ or NQ541_RS08945

NAD Metabolism
1. Nicotinate-mononucleotide adenylyltransferase (NADS2), EC 6.3.5.1
   ATP + Deamino-NAD+ + L-Glutamine + H2O → AMP + L-Glutamate + H+ + NAD+ + Diphosphate  (cytosol)
   Genes: NQ541_RS09000
2. Purine nucleoside phosphorylase (PNP), EC 2.4.2.1
   Phosphate + N Ribosylnicotinamide C11H15N2O5 ⇌ H+ + Nicotinamide + Alpha-D-Ribose 1-phosphate  (cytosol)
   Genes: NQ541_RS07040

Nicotinate and nicotinamide metabolism
1. NAPRTase (NAPRT), EC 2.4.2.11
   H+ + Nicotinate + 5-Phospho-alpha-D-ribose 1-diphosphate → Nicotinate D-ribonucleotide + Diphosphate  (cytosol)
   Genes: NQ541_RS11000

Biomass and maintenance functions
1. Nucleoside-triphosphatase (ATP) (NTP1), EC 3.6.4.9
   ATP + H2O → ADP + H+ + Phosphate  (cytosol)
   Genes: ftsH or rsgA or dnaK
2. ATP maintenance requirement (ATPM), EC 3.6.1.15, 3.6.1.3, 3.6.1.5
   ATP + H2O → ADP + H+ + Phosphate  (cytosol)
   Genes: none (spontaneous)

Nitrate Reduction Pathway
1. Nitrite Reductase (hydroxylamine forming) (NTRIR5)
   5 H+ + Nitrite + 2 Ferredoxin (reduced form 4:2) → H2O + 2 Ferredoxin (oxidized form 4:2) + Hydroxylamine  (cytosol)

Photorespiration/Glyoxylate Degredation
1. Oxalate decarboxylase (OXADC), EC 4.1.1.2
   H+ + Oxalate → CO2 + Formate  (cytosol)
   Genes: NQ541_RS06900

Sulfur metabolism
1. PAPSSH, EC 3.6.2.2
   H2O + 3'-Phosphoadenylyl sulfate → 2 H+ + Adenosine 3',5'-bisphosphate + Sulfate  (cytosol)

Propanoate metabolism
1. Propionyl-CoA carboxylase (PPCOAC), EC 6.4.1.3
   ATP + Bicarbonate + Propanoyl-CoA → ADP + H+ + (S)-Methylmalonyl-CoA + Phosphate  (cytosol)
   Genes: NQ541_RS05800

Respiration
1. Polyphosphate kinase (PPK2r)
   ATP + Diphosphate → ADP + Inorganic triphosphate  (cytosol)
   Genes: ppk1 or pap or WP_081442970.1
2. Polyphosphate kinase (PPKr)
   ATP + Phosphate → ADP + Diphosphate  (cytosol)
   Genes: pap or WP_081442970.1

Nucleotides and nucleic acids
1. Phosphoribosylaminoimidazole synthetase (PRAIS_1), EC 6.3.3.1
   ATP + 2-(Formamido)-N1-(5-phospho-D-ribosyl)acetamidine → ADP + 5-amino-1-(5-phospho-D-ribosyl)imidazole + H+ + Phosphate  (cytosol)
   Genes: purM

Raffinose Metabolism
1. Raffinose hydrolyzing enzyme (RAFH), EC 3.2.1.26
   H2O + Raffinose → D-Fructose + Melibiose  (cytosol)
   Genes: NQ541_RS03760

Glycogen and sucrose metabolism
1. Sucrose phosphate synthase (SPS), EC 2.4.1.14
   D-Fructose 6-phosphate + UDPglucose → H+ + Sucrose 6-phosphate + UDP  (cytosol)

SUCC transport
1. Succinate transport via ABC system (SUCCabc)
   ATP [cytosol] + H2O [cytosol] + Succinate [extracellular space] → ADP [cytosol] + H+ [cytosol] + Phosphate [cytosol] + Succinate [cytosol]
   Genes: WP_005609725.1

SUC transport
1. Sucrose transport in via ABC transport (SUCRabc)
   ATP [cytosol] + H2O [cytosol] + Sucrose [extracellular space] → ADP [cytosol] + H+ [cytosol] + Phosphate [cytosol] + Sucrose [cytosol]

Aminosugar metabolism
1. UDP-N-acetyl-D-glucosamine 2-epimerase (Hydrolysis) (UAG2EMA), EC 5.1.3.7
   H2O + UDP-N-acetyl-D-glucosamine → N-Acetyl-D-mannosamine + H+ + UDP  (cytosol)
   Genes: wecB